Glycolysis / Gluconeogenesis in Haemophilus sputorum CCUG 13788
Subsystem of EMBL GEMs Haemophilus sputorum CCUG 13788, a genome-scale metabolic model of Haemophilus sputorum CCUG 13788. It holds 20 reactions and 24 genes.
The model file names no subsystems; reactions are grouped by the subsystem or pathway that their identifiers have in BiGG, VMH, KEGG or MetaCyc, so a group may be only a fragment of its pathway.

1. Enolase, EC 4.2.1.11
   D-Glycerate 2-phosphate <=> H2O + Phosphoenolpyruvate  (cytosol)
   Genes: WP_007525460.1

2. Pyruvate kinase, EC 2.7.1.40
   ADP + H+ + Phosphoenolpyruvate => ATP + Pyruvate  (cytosol)
   Genes: WP_007525085.1

3. Pyruvate dehydrogenase, EC 2.3.1.12
   CoA + NAD+ + Pyruvate => Acetyl-CoA + CO2 + NADH  (cytosol)
   Genes: WP_007524838.1 and WP_007524903.1 and WP_007525161.1

4. Glucose-1-phosphatase, EC 3.1.3.10
   D-Glucose 1-phosphate + H2O => D-Glucose + Phosphate  (periplasm)
   Genes: WP_007523858.1

5. Glucose-6-phosphate phosphatase, EC 3.1.3.9
   D-Glucose 6-phosphate + H2O => D-Glucose + Phosphate  (cytosol)
   Genes: WP_010128223.1

6. Glucose-6-phosphate isomerase, EC 5.3.1.9
   D-Glucose 6-phosphate <=> D-Fructose 6-phosphate  (cytosol)
   Genes: WP_010130103.1

7. Phosphofructokinase, EC 2.7.1.11
   ATP + D-Fructose 6-phosphate => ADP + D-Fructose 1,6-bisphosphate + H+  (cytosol)
   Genes: WP_007523004.1

8. Fructose-bisphosphate aldolase, EC 4.1.2.13
   D-Fructose 1,6-bisphosphate <=> Dihydroxyacetone phosphate + Glyceraldehyde 3-phosphate  (cytosol)
   Genes: WP_010129982.1

9. Triose-phosphate isomerase, EC 5.3.1.1
   Dihydroxyacetone phosphate <=> Glyceraldehyde 3-phosphate  (cytosol)
   Genes: WP_007526833.1

10. Glyceraldehyde-3-phosphate dehydrogenase, EC 1.2.1.59
   Glyceraldehyde 3-phosphate + NAD+ + Phosphate <=> 3-Phospho-D-glyceroyl phosphate + H+ + NADH  (cytosol)
   Genes: WP_010129843.1

11. Phosphoglycerate kinase, EC 2.7.2.3
   3-Phospho-D-glycerate + ATP <=> 3-Phospho-D-glyceroyl phosphate + ADP  (cytosol)
   Genes: WP_010129979.1

12. Fructose-bisphosphatase, EC 3.1.3.11
   D-Fructose 1,6-bisphosphate + H2O => D-Fructose 6-phosphate + Phosphate  (cytosol)
   Genes: WP_007525310.1 or WP_010128935.1

13. Phosphoglycerate mutase, EC 5.4.2.12
   D-Glycerate 2-phosphate <=> 3-Phospho-D-glycerate  (cytosol)
   Genes: WP_007524166.1 or WP_007524859.1 or WP_010130102.1

14. Glucose-1-phosphatase, EC 3.1.3.10
   D-Glucose 1-phosphate + H2O => D-Glucose + Phosphate  (cytosol)
   Genes: WP_007523858.1

15. 1,4-alpha-glucan branching enzyme (glycogen -> bglycogen), EC 2.4.1.18
   Glycogen => Branching glycogen  (cytosol)
   Genes: WP_007524521.1

16. Glycogen phosphorylase, EC 2.4.1.1
   Branching glycogen + Phosphate => D-Glucose 1-phosphate  (cytosol)
   Genes: WP_010130034.1 or WP_010130054.1

17. Glucose-1-phosphate adenylyltransferase, EC 2.7.7.27
   ATP + D-Glucose 1-phosphate + H+ => ADPglucose + Diphosphate  (cytosol)
   Genes: WP_007525301.1

18. Glycogen synthase (ADPGlc), EC 2.4.1.21
   ADPglucose => ADP + Glycogen + H+  (cytosol)
   Genes: WP_007525428.1

19. Glycogen phosphorylase
   Glycogen + Phosphate => D-Glucose 1-phosphate  (cytosol)
   Genes: WP_010130034.1 or WP_010130054.1

20. Glycogen debranching enzyme (bglycogen -> glycogen), EC 2.4.1.18
   Branching glycogen => Glycogen  (cytosol)
   Genes: WP_007523970.1